Fatty acid metabolism - Garra rufa (doctor fish) (part 2 of 2)
KEGG pathway grf01212
Organism: Garra rufa (doctor fish) (Eukaryotes > Animals > Fishes > Cypriniformes)
Genes are placed on KEGG's reference pathway by orthology. The organism may not use every step.

## beta-Oxidation (module M00087, complete in this genome)
25) Butanoyl-CoA <=> Crotonoyl-CoA. Butanoyl-CoA + FAD <=> FADH2 + Crotonoyl-CoA (R01175, EC 1.3.3.6, 1.3.8.1, 1.3.8.7). Catalysed by acyl-CoA oxidase: acox3, acox1; butyryl-CoA dehydrogenase: acads; acyl-CoA dehydrogenase: acadm; short-chain 2-methylacyl-CoA dehydrogenase: acadsb.
26) Crotonoyl-CoA <=> (S)-3-Hydroxybutanoyl-CoA. (S)-3-Hydroxybutanoyl-CoA <=> Crotonoyl-CoA + H2O (R03026, EC 4.2.1.17). Catalysed by enoyl-CoA hydratase: echs1; enoyl-CoA hydratase / 3-hydroxyacyl-CoA dehydrogenase / 3,2-trans-enoyl-CoA isomerase: ehhadh; enoyl-CoA hydratase / long-chain 3-hydroxyacyl-CoA dehydrogenase: hadhab, hadhaa.
27) (S)-3-Hydroxybutanoyl-CoA <=> Acetoacetyl-CoA. (S)-3-Hydroxybutanoyl-CoA + NAD+ <=> Acetoacetyl-CoA + NADH + H+ (R01975, EC 1.1.1.35). Catalysed by 3-hydroxyacyl-CoA dehydrogenase: hadh; enoyl-CoA hydratase / 3-hydroxyacyl-CoA dehydrogenase / 3,2-trans-enoyl-CoA isomerase: ehhadh.
28) Acetoacetyl-CoA <=> Acetyl-CoA. 2 Acetyl-CoA <=> CoA + Acetoacetyl-CoA (R00238, EC 2.3.1.16, 2.3.1.9). Catalysed by acetyl-CoA C-acetyltransferase: acat2, acat1; acetyl-CoA acyltransferase 2: acaa2; acetyl-CoA acyltransferase: hadhb; acetyl-CoA acyltransferase 1: acaa1, 141300236.

## Fatty acid elongation in mitochondria (module M00085, complete in this genome)
1) Acyl-CoA + Acetyl-CoA => 3-Oxoacyl-CoA. Acyl-CoA + Acetyl-CoA <=> CoA + 3-Oxoacyl-CoA (R00391, EC 2.3.1.16). Catalysed by acetyl-CoA acyltransferase 2: acaa2; acetyl-CoA acyltransferase: hadhb.
2) 3-Oxoacyl-CoA => (3S)-3-Hydroxyacyl-CoA. (3S)-3-Hydroxyacyl-CoA + NAD+ <=> 3-Oxoacyl-CoA + NADH + H+ (R01778, EC 1.1.1.211, 1.1.1.35). Catalysed by 3-hydroxyacyl-CoA dehydrogenase: hadh; enoyl-CoA hydratase / long-chain 3-hydroxyacyl-CoA dehydrogenase: hadhab, hadhaa.
3) (3S)-3-Hydroxyacyl-CoA => trans-2,3-Dehydroacyl-CoA. (3S)-3-Hydroxyacyl-CoA <=> trans-2,3-Dehydroacyl-CoA + H2O (R02685, EC 4.2.1.17). Catalysed by enoyl-CoA hydratase: echs1; enoyl-CoA hydratase / long-chain 3-hydroxyacyl-CoA dehydrogenase: hadhab, hadhaa.
4) trans-2,3-Dehydroacyl-CoA => Acyl-CoA. Acyl-CoA + NADP+ <=> trans-2,3-Dehydroacyl-CoA + NADPH + H+ (R07162, EC 1.3.1.38). Catalysed by mitochondrial enoyl-[acyl-carrier protein] reductase / trans-2-enoyl-CoA reductase: 141283610, 141283752.
5) From the substrate of step 1: Butanoyl-CoA + Acetyl-CoA <=> 3-Oxohexanoyl-CoA. Reaction R01177 (acat2, acat1, acaa2, hadhb, acaa1, 141300236), as in step 24 of module M00087.
6) 3-Oxohexanoyl-CoA <=> (S)-Hydroxyhexanoyl-CoA. Reaction R04748 (hadh, ehhadh, hadhab, hadhaa), as in step 23 of module M00087.
7) (S)-Hydroxyhexanoyl-CoA <=> trans-Hex-2-enoyl-CoA. Reaction R04749 (echs1, ehhadh, hadhab, hadhaa), as in step 22 of module M00087.
8) trans-Hex-2-enoyl-CoA => Hexanoyl-CoA. trans-Hex-2-enoyl-CoA + NADPH + H+ <=> Hexanoyl-CoA + NADP+ (R06985, EC 1.3.1.38). Catalysed by mitochondrial enoyl-[acyl-carrier protein] reductase / trans-2-enoyl-CoA reductase: 141283610, 141283752.
9) Hexanoyl-CoA + Acetyl-CoA <=> 3-Oxooctanoyl-CoA. Reaction R04747 (acaa2, hadhb, acaa1, 141300236), as in step 20 of module M00087.
10) 3-Oxooctanoyl-CoA <=> (S)-3-Hydroxyoctanoyl-CoA. Reaction R04745 (hadh, ehhadh, hadhab, hadhaa), as in step 19 of module M00087.
11) (S)-3-Hydroxyoctanoyl-CoA <=> trans-Oct-2-enoyl-CoA. Reaction R04746 (echs1, ehhadh, hadhab, hadhaa), as in step 18 of module M00087.
12) trans-Oct-2-enoyl-CoA => Octanoyl-CoA. Octanoyl-CoA + NADP+ <=> trans-Oct-2-enoyl-CoA + NADPH + H+ (R03776, EC 1.3.1.38). Catalysed by mitochondrial enoyl-[acyl-carrier protein] reductase / trans-2-enoyl-CoA reductase: 141283610, 141283752.
13) Octanoyl-CoA + Acetyl-CoA <=> 3-Oxodecanoyl-CoA. Reaction R03778 (acaa2, hadhb, acaa1, 141300236), as in step 16 of module M00087.
14) 3-Oxodecanoyl-CoA <=> (S)-Hydroxydecanoyl-CoA. Reaction R04743 (hadh, ehhadh, hadhab, hadhaa), as in step 15 of module M00087.
15) (S)-Hydroxydecanoyl-CoA <=> trans-Dec-2-enoyl-CoA. Reaction R04744 (echs1, ehhadh, hadhab, hadhaa), as in step 14 of module M00087.
16) trans-Dec-2-enoyl-CoA => Decanoyl-CoA. Decanoyl-CoA + NADP+ <=> trans-Dec-2-enoyl-CoA + NADPH + H+ (R04753, EC 1.3.1.38). Catalysed by mitochondrial enoyl-[acyl-carrier protein] reductase / trans-2-enoyl-CoA reductase: 141283610, 141283752.
17) Decanoyl-CoA + Acetyl-CoA <=> 3-Oxododecanoyl-CoA. Reaction R04742 (acaa2, hadhb, acaa1, 141300236), as in step 12 of module M00087.
18) 3-Oxododecanoyl-CoA <=> (S)-3-Hydroxydodecanoyl-CoA. Reaction R04741 (hadh, ehhadh, hadhab, hadhaa), as in step 11 of module M00087.
19) (S)-3-Hydroxydodecanoyl-CoA <=> 2-trans-Dodecenoyl-CoA. Reaction R04170 (echs1, ehhadh, hadhab, hadhaa), as in step 10 of module M00087.
20) 2-trans-Dodecenoyl-CoA => Lauroyl-CoA. Lauroyl-CoA + NADP+ <=> 2-trans-Dodecenoyl-CoA + NADPH + H+ (R03856, EC 1.3.1.38). Catalysed by mitochondrial enoyl-[acyl-carrier protein] reductase / trans-2-enoyl-CoA reductase: 141283610, 141283752.
21) Lauroyl-CoA + Acetyl-CoA <=> 3-Oxotetradecanoyl-CoA. Reaction R03858 (acaa2, hadhb, acaa1, 141300236), as in step 8 of module M00087.
22) 3-Oxotetradecanoyl-CoA <=> (S)-3-Hydroxytetradecanoyl-CoA. Reaction R04739 (hadh, ehhadh, hadhab, hadhaa), as in step 7 of module M00087.
23) (S)-3-Hydroxytetradecanoyl-CoA <=> trans-Tetradec-2-enoyl-CoA. Reaction R04740 (echs1, ehhadh, hadhab, hadhaa), as in step 6 of module M00087.
24) trans-Tetradec-2-enoyl-CoA => Tetradecanoyl-CoA. Tetradecanoyl-CoA + NADP+ <=> trans-Tetradec-2-enoyl-CoA + NADPH + H+ (R03989, EC 1.3.1.38). Catalysed by mitochondrial enoyl-[acyl-carrier protein] reductase / trans-2-enoyl-CoA reductase: 141283610, 141283752.
25) Tetradecanoyl-CoA + Acetyl-CoA <=> 3-Oxopalmitoyl-CoA. Reaction R03991 (acaa2, hadhb, acaa1, 141300236), as in step 4 of module M00087.
26) 3-Oxopalmitoyl-CoA <=> (S)-3-Hydroxyhexadecanoyl-CoA. Reaction R04737 (hadh, ehhadh, hadhab, hadhaa), as in step 3 of module M00087.
27) (S)-3-Hydroxyhexadecanoyl-CoA <=> trans-Hexadec-2-enoyl-CoA. Reaction R04738 (echs1, ehhadh, hadhab, hadhaa), as in step 2 of module M00087.
28) trans-Hexadec-2-enoyl-CoA => Palmitoyl-CoA. Palmitoyl-CoA + NADP+ <=> trans-Hexadec-2-enoyl-CoA + NADPH + H+ (R01278, EC 1.3.1.38). Catalysed by mitochondrial enoyl-[acyl-carrier protein] reductase / trans-2-enoyl-CoA reductase: 141283610, 141283752.

## beta-Oxidation, peroxisome, VLCFA (module M00861, complete in this genome)
1) (6Z,9Z,12Z,15Z,18Z,21Z)-Tetracosahexaenoyl-CoA => (2E,6Z,9Z,12Z,15Z,18Z,21Z)-Tetracosaheptaenoyl-CoA. (6Z,9Z,12Z,15Z,18Z,21Z)-Tetracosahexaenoyl-CoA + Oxygen <=> (2E,6Z,9Z,12Z,15Z,18Z,21Z)-Tetracosaheptaenoyl-CoA + Hydrogen peroxide (R07934, EC 1.3.3.6). Catalysed by acyl-CoA oxidase: acox3, acox1.
2) (2E,6Z,9Z,12Z,15Z,18Z,21Z)-Tetracosaheptaenoyl-CoA => (3R,6Z,9Z,12Z,15Z,18Z,21Z)-3-Hydroxytetracosahexaenoyl-CoA. (3R,6Z,9Z,12Z,15Z,18Z,21Z)-3-Hydroxytetracosahexaenoyl-CoA <=> (2E,6Z,9Z,12Z,15Z,18Z,21Z)-Tetracosaheptaenoyl-CoA + H2O (R07935, EC 4.2.1.119). Catalysed by (3R)-3-hydroxyacyl-CoA dehydrogenase / 3a,7a,12a-trihydroxy-5b-cholest-24-enoyl-CoA hydratase / enoyl-CoA hydratase 2: hsd17b4 (141286649), 141286799.
3) (3R,6Z,9Z,12Z,15Z,18Z,21Z)-3-Hydroxytetracosahexaenoyl-CoA => (6Z,9Z,12Z,15Z,18Z,21Z)-3-Oxotetracosahexaenoyl-CoA. (3R,6Z,9Z,12Z,15Z,18Z,21Z)-3-Hydroxytetracosahexaenoyl-CoA + NAD+ <=> (6Z,9Z,12Z,15Z,18Z,21Z)-3-Oxotetracosahexaenoyl-CoA + NADH + H+ (R07936, EC 1.1.1.-). Catalysed by (3R)-3-hydroxyacyl-CoA dehydrogenase / 3a,7a,12a-trihydroxy-5b-cholest-24-enoyl-CoA hydratase / enoyl-CoA hydratase 2: hsd17b4, 141286799.
4) (6Z,9Z,12Z,15Z,18Z,21Z)-3-Oxotetracosahexaenoyl-CoA => (4Z,7Z,10Z,13Z,16Z,19Z)-Docosahexaenoyl-CoA. (4Z,7Z,10Z,13Z,16Z,19Z)-Docosahexaenoyl-CoA + Acetyl-CoA <=> CoA + (6Z,9Z,12Z,15Z,18Z,21Z)-3-Oxotetracosahexaenoyl-CoA (R07937, EC 2.3.1.16, 2.3.1.176). Catalysed by acetyl-CoA acyltransferase 1: acaa1, 141300236; sterol carrier protein 2: scp2a (141343980).
5) New starting compound: (6Z,9Z,12Z,15Z,18Z)-Tetracosapentaenoyl-CoA => (2E,6Z,9Z,12Z,15Z,18Z)-Tetracosahexaenoyl-CoA. (6Z,9Z,12Z,15Z,18Z)-Tetracosapentaenoyl-CoA + Oxygen <=> (2E,6Z,9Z,12Z,15Z,18Z)-Tetracosahexaenoyl-CoA + Hydrogen peroxide (R07950, EC 1.3.3.6). Catalysed by acyl-CoA oxidase: acox3, acox1.
6) (2E,6Z,9Z,12Z,15Z,18Z)-Tetracosahexaenoyl-CoA => (3R,6Z,9Z,12Z,15Z,18Z)-3-Hydroxytetracosapentaenoyl-CoA. (3R,6Z,9Z,12Z,15Z,18Z)-3-Hydroxytetracosapentaenoyl-CoA <=> (2E,6Z,9Z,12Z,15Z,18Z)-Tetracosahexaenoyl-CoA + H2O (R07951, EC 4.2.1.119). Catalysed by (3R)-3-hydroxyacyl-CoA dehydrogenase / 3a,7a,12a-trihydroxy-5b-cholest-24-enoyl-CoA hydratase / enoyl-CoA hydratase 2: hsd17b4, 141286799.
7) (3R,6Z,9Z,12Z,15Z,18Z)-3-Hydroxytetracosapentaenoyl-CoA => (6Z,9Z,12Z,15Z,18Z)-3-Oxotetracosapentaenoyl-CoA. (3R,6Z,9Z,12Z,15Z,18Z)-3-Hydroxytetracosapentaenoyl-CoA + NAD+ <=> (6Z,9Z,12Z,15Z,18Z)-3-Oxotetracosapentaenoyl-CoA + NADH + H+ (R07952, EC 1.1.1.-). Catalysed by (3R)-3-hydroxyacyl-CoA dehydrogenase / 3a,7a,12a-trihydroxy-5b-cholest-24-enoyl-CoA hydratase / enoyl-CoA hydratase 2: hsd17b4, 141286799.
8) (6Z,9Z,12Z,15Z,18Z)-3-Oxotetracosapentaenoyl-CoA => (4Z,7Z,10Z,13Z,16Z)-Docosapentaenoyl-CoA. (4Z,7Z,10Z,13Z,16Z)-Docosapentaenoyl-CoA + Acetyl-CoA <=> CoA + (6Z,9Z,12Z,15Z,18Z)-3-Oxotetracosapentaenoyl-CoA (R07953, EC 2.3.1.16, 2.3.1.176). Catalysed by acetyl-CoA acyltransferase 1: acaa1, 141300236; sterol carrier protein 2: scp2a.

## Fatty acid biosynthesis, initiation (module M00082, complete in this genome)
1) Acetyl-CoA => Malonyl-CoA. ATP + Acetyl-CoA + HCO3- <=> ADP + Orthophosphate + Malonyl-CoA (R00742, EC 6.4.1.2). Catalysed by acetyl-CoA carboxylase / biotin carboxylase 1: acaca (141334415).
2) Malonyl-CoA => Malonyl-[acyl-carrier protein]. Malonyl-CoA + Acyl-carrier protein <=> CoA + Malonyl-[acyl-carrier protein] (R01626, EC 2.3.1.39, 2.3.1.85). Catalysed by [acyl-carrier-protein] S-malonyltransferase: mcat (141333314); fatty acid synthase, animal type: fasn.
3) From the substrate of step 1: Acetyl-CoA => Acetyl-[acyl-carrier protein]. Acetyl-CoA + Acyl-carrier protein <=> CoA + Acetyl-[acyl-carrier protein] (R01624, EC 2.3.1.85). Catalysed by fatty acid synthase, animal type: fasn.
4) Acetyl-[acyl-carrier protein] + Malonyl-[acyl-carrier protein] => Acetoacetyl-[acp]. Reaction R04355 (fasn, oxsm), as in step 1 of module M00083.

## Further reactions
- Hexadecanoic acid => Palmitoyl-CoA. ATP + Hexadecanoic acid + CoA <=> AMP + Palmitoyl-CoA + Diphosphate (R01280, EC 6.2.1.3). Catalysed by long-chain-fatty-acid---CoA ligase: acsl3a (141284804), 141285206, acsl2 (141287407), acsl1b (141287883), acsl4a (141288186), acsl6 (141292522), acsl4b (141335069), acsl1a (141337470), acsl3b (141344107); long-chain-fatty-acid---CoA ligase: acsbg2 (141286680), acsbg1 (141301635), 141316187, 141334544.
- Hexadecanoyl-[acp] => Hexadecanoic acid. Hexadecanoyl-[acp] + H2O <=> Acyl-carrier protein + Hexadecanoic acid (R01706, EC 2.3.1.85). Catalysed by fatty acid synthase, animal type: fasn.
- Hexadecanoyl-[acp] => 3-Oxostearoyl-[acp]. Hexadecanoyl-[acp] + Malonyl-[acyl-carrier protein] <=> 3-Oxostearoyl-[acp] + Acyl-carrier protein + CO2 (R07762, EC 2.3.1.179, 2.3.1.199). Catalysed by 3-oxoacyl-[acyl-carrier-protein] synthase II: oxsm; elongation of very long chain fatty acids protein 6: elovl6 (141288222), elovl6l (141326324).
- Palmitoyl-CoA => Hexadecanoic acid. Palmitoyl-CoA + H2O <=> CoA + Hexadecanoic acid (R01274, EC 3.1.2.22). Catalysed by palmitoyl-protein thioesterase: ppt2a.2 (141285248), ppt1 (141289998), ppt2b (141338560).
- Palmitoyl-CoA => 3-Oxostearoyl-CoA. Malonyl-CoA + Palmitoyl-CoA <=> 3-Oxostearoyl-CoA + CoA + CO2 (R07758, EC 2.3.1.199). Catalysed by elongation of very long chain fatty acids protein 6: elovl6, elovl6l.
- 3-Oxostearoyl-CoA => 3-Hydroxyoctadecanoyl-CoA. 3-Oxostearoyl-CoA + NADPH + H+ <=> 3-Hydroxyoctadecanoyl-CoA + NADP+ (R07759, EC 1.1.1.330). Catalysed by 17beta-estradiol 17-dehydrogenase / very-long-chain 3-oxoacyl-CoA reductase: hsd17b12a (141301709), hsd17b12b (141331071), hsd20b2 (141335830).
- 3-Hydroxyoctadecanoyl-CoA => (2E)-Octadecenoyl-CoA. 3-Hydroxyoctadecanoyl-CoA <=> (2E)-Octadecenoyl-CoA + H2O (R07760, EC 4.2.1.134). Catalysed by very-long-chain (3R)-3-hydroxyacyl-CoA dehydratase: hacd1 (141331833), hacd4 (141332360), hacd2 (141340996), hacd3 (141345723).
- (2E)-Octadecenoyl-CoA => Stearoyl-CoA. (2E)-Octadecenoyl-CoA + NADPH + H+ <=> Stearoyl-CoA + NADP+ (R07761, EC 1.3.1.93). Catalysed by very-long-chain enoyl-CoA reductase: tecrl2a (141300267), 141305397, tecra (141332728), tecrb (141336660), tecrl2b (141344780).
- Links Stearoyl-CoA and Oleoyl-CoA. Stearoyl-CoA + 2 Ferrocytochrome b5 + Oxygen + 2 H+ <=> Oleoyl-CoA + 2 Ferricytochrome b5 + 2 H2O (R02222, EC 1.14.19.1). Catalysed by stearoyl-CoA desaturase (Delta-9 desaturase): scd (141297580), scdb (141325306).
- Linoleoyl-CoA => gamma-Linolenoyl-CoA. Linoleoyl-CoA + 2 Ferrocytochrome b5 + Oxygen + 2 H+ <=> gamma-Linolenoyl-CoA + 2 Ferricytochrome b5 + 2 H2O (R03814, EC 1.14.19.3). Catalysed by acyl-CoA 6-desaturase (Delta-6 desaturase): fads2 (141301527).
- (9Z,12Z,15Z)-Octadecatrienoyl-CoA => (6Z,9Z,12Z,15Z)-Octadecatetraenoyl-CoA. (9Z,12Z,15Z)-Octadecatrienoyl-CoA + 2 Ferrocytochrome b5 + Oxygen + 2 H+ <=> (6Z,9Z,12Z,15Z)-Octadecatetraenoyl-CoA + 2 Ferricytochrome b5 + 2 H2O (R07933, EC 1.14.19.3). Catalysed by acyl-CoA 6-desaturase (Delta-6 desaturase): fads2.
- Oleoyl-CoA => (6Z,9Z)-Octadecadienoyl-CoA. Oleoyl-CoA + 2 Ferrocytochrome b5 + Oxygen + 2 H+ <=> (6Z,9Z)-Octadecadienoyl-CoA + 2 Ferricytochrome b5 + 2 H2O (R12167, EC 1.14.19.3). Catalysed by acyl-CoA 6-desaturase (Delta-6 desaturase): fads2.
- L-Palmitoylcarnitine => Palmitoyl-CoA. Palmitoyl-CoA + L-Carnitine <=> CoA + L-Palmitoylcarnitine (R01923, EC 2.3.1.21). Catalysed by carnitine O-palmitoyltransferase 1, liver isoform: 141300813, cpt1ab (141302040), cpt1aa (141331055), cpt1a2b (141335077), cpt1b (141345936); carnitine O-palmitoyltransferase 2: cpt2 (141286859).
- (9Z,12Z,15Z,18Z,21Z)-Tetracosapentaenoyl-CoA => (6Z,9Z,12Z,15Z,18Z,21Z)-Tetracosahexaenoyl-CoA. (9Z,12Z,15Z,18Z,21Z)-Tetracosapentaenoyl-CoA + 2 Ferrocytochrome b5 + Oxygen + 2 H+ <=> (6Z,9Z,12Z,15Z,18Z,21Z)-Tetracosahexaenoyl-CoA + 2 Ferricytochrome b5 + 2 H2O (R11110, EC 1.14.19.3). Catalysed by acyl-CoA 6-desaturase (Delta-6 desaturase): fads2.
- (9Z,12Z,15Z,18Z)-Tetracosatetraenoyl-CoA => (6Z,9Z,12Z,15Z,18Z)-Tetracosapentaenoyl-CoA. (9Z,12Z,15Z,18Z)-Tetracosatetraenoyl-CoA + 2 Ferrocytochrome b5 + Oxygen + 2 H+ <=> (6Z,9Z,12Z,15Z,18Z)-Tetracosapentaenoyl-CoA + 2 Ferricytochrome b5 + 2 H2O (R11111, EC 1.14.19.3). Catalysed by acyl-CoA 6-desaturase (Delta-6 desaturase): fads2.
- Icosenoyl-CoA => (8Z,11Z)-Icosadienoyl-CoA. Icosenoyl-CoA + 2 Ferrocytochrome b5 + Oxygen + 2 H+ <=> (8Z,11Z)-Icosadienoyl-CoA + 2 Ferricytochrome b5 + 2 H2O (R12168, EC 1.14.19.3). Catalysed by acyl-CoA 6-desaturase (Delta-6 desaturase): fads2.
- (11Z,14Z,17Z)-Icosatrienoyl-CoA => (8Z,11Z,14Z,17Z)-Icosatetraenoyl-CoA. (11Z,14Z,17Z)-Icosatrienoyl-CoA + 2 Ferrocytochrome b5 + Oxygen + 2 H+ <=> (8Z,11Z,14Z,17Z)-Icosatetraenoyl-CoA + 2 Ferricytochrome b5 + 2 H2O (R12170, EC 1.14.19.3). Catalysed by acyl-CoA 6-desaturase (Delta-6 desaturase): fads2.
- (11Z,14Z)-Icosadienoyl-CoA => 8,11,14-Eicosatrienoyl-CoA. (11Z,14Z)-Icosadienoyl-CoA + 2 Ferrocytochrome b5 + Oxygen + 2 H+ <=> 8,11,14-Eicosatrienoyl-CoA + 2 Ferricytochrome b5 + 2 H2O (R12171, EC 1.14.19.3). Catalysed by acyl-CoA 6-desaturase (Delta-6 desaturase): fads2.

## Other genes on the map
- elovl2 (141300917): elongation of very long chain fatty acids protein 2 [K10205; EC 2.3.1.199]
- elovl5 (141325526): elongation of very long chain fatty acids protein 5 [K10244; EC 2.3.1.199]
- elovl1a (141344083): elongation of very long chain fatty acids protein 1 [K10247; EC 2.3.1.199]
- elovl8b (141287130): elongation of very long chain fatty acids protein 4 [K10249; EC 2.3.1.199]
- 141287141: elongation of very long chain fatty acids protein 4 [K10249; EC 2.3.1.199]
- elovl4b (141290474): elongation of very long chain fatty acids protein 4 [K10249; EC 2.3.1.199]
- elovl4a (141342177): elongation of very long chain fatty acids protein 4 [K10249; EC 2.3.1.199]
- elovl8a (141343621): elongation of very long chain fatty acids protein 4 [K10249; EC 2.3.1.199]
- elovl7a (141286575): elongation of very long chain fatty acids protein 7 [K10250; EC 2.3.1.199]
- elovl7b (141299074): elongation of very long chain fatty acids protein 7 [K10250; EC 2.3.1.199]
- hsd17b8 (141290138): 17beta-estradiol 17-dehydrogenase / 3alpha(17beta)-hydroxysteroid dehydrogenase (NAD+) / 3-oxoacyl-[acyl-carrier protein] reductase alpha subunit [K13370; EC 1.1.1.62, 1.1.1.239]

## Modules complete in this genome
- beta-Oxidation, acyl-CoA synthesis (M00086)
- Fatty acid elongation in endoplasmic reticulum (M00415)
- Fatty acid biosynthesis, initiation (M00082)
- Fatty acid biosynthesis, elongation (M00083)
- Fatty acid elongation in mitochondria (M00085)
- beta-Oxidation (M00087)
- beta-Oxidation, peroxisome, VLCFA (M00861)
